One subsystem of SRR9220552.asm1 (Gibbons-Lab/2021_microbiome_course_data), a genome-scale metabolic model of an organism or community that the file does not name: 25 reactions and 27 genes.
The model file names no subsystems; reactions are grouped by the subsystem or pathway that their identifiers have in BiGG, VMH, KEGG or MetaCyc, so a group may be only a fragment of its pathway.

1. Alcohol dehydrogenase (ethanol, NADP), EC 1.1.1.1, 1.1.1.184, 1.1.1.2, 1.1.1.21, 1.1.1.71
   Ethanol + NADP+ <=> Acetaldehyde + H+ + NADPH  (cytosol)
   Genes: k141_14_77 or k141_33_477 or k141_33_864

2. Enolase, EC 4.2.1.11
   D-Glycerate 2-phosphate <=> H2O + Phosphoenolpyruvate  (cytosol)
   Genes: k141_33_630

3. Pyruvate kinase, EC 2.7.1.40
   ADP + H+ + Phosphoenolpyruvate => ATP + Pyruvate  (cytosol)
   Genes: k141_33_665

4. L-lactate dehydrogenase, EC 1.1.1.27
   L-Lactate + NAD+ <=> H+ + NADH + Pyruvate  (cytosol)
   Genes: k141_20_35 or k141_33_1175

5. Pyruvate dehydrogenase, EC 1.2.1.51, 1.2.4.1, 1.8.1.4, 2.3.1.12
   CoA + NAD+ + Pyruvate => Acetyl-CoA + CO2 + NADH  (cytosol)
   Genes: k141_33_1011

6. Phosphoenolpyruvate synthase, EC 2.7.9.2
   ATP + H2O + Pyruvate => AMP + 2 H+ + Phosphoenolpyruvate + Phosphate  (cytosol)
   Genes: k141_33_108

7. Fructose-bisphosphate aldolase, EC 4.1.2.13
   D-Fructose 1,6-bisphosphate <=> Dihydroxyacetone phosphate + Glyceraldehyde 3-phosphate  (cytosol)
   Genes: k141_20_76

8. Triose-phosphate isomerase, EC 5.3.1.1
   Dihydroxyacetone phosphate <=> Glyceraldehyde 3-phosphate  (cytosol)
   Genes: k141_33_889 or k141_33_890

9. Glyceraldehyde-3-phosphate dehydrogenase, EC 1.2.1.12, 1.2.1.59
   Glyceraldehyde 3-phosphate + NAD+ + Phosphate <=> 3-Phospho-D-glyceroyl phosphate + H+ + NADH  (cytosol)
   Genes: k141_33_1138

10. Glyceraldehyde-3-phosphate dehydrogenase (NAD(P)+) (phosphorylating), EC 1.2.1.13, 1.2.1.59
   3-Phospho-D-glyceroyl phosphate + H+ + NADPH => Glyceraldehyde 3-phosphate + NADP+ + Phosphate  (cytosol)
   Genes: k141_33_1138

11. Phosphoglycerate kinase, EC 2.7.2.3
   3-Phospho-D-glycerate + ATP <=> 3-Phospho-D-glyceroyl phosphate + ADP  (cytosol)
   Genes: k141_33_889

12. Fructose-bisphosphatase, EC 3.1.3.11
   D-Fructose 1,6-bisphosphate + H2O => D-Fructose 6-phosphate + Phosphate  (cytosol)
   Genes: k141_33_1054

13. Glucose 6 phosphate isomerase, EC 5.3.1.9
   Beta D glucose 6 phosphate <=> D-Fructose 6-phosphate  (cytosol)
   Genes: k141_33_167

14. Glucose-6-phosphate isomerase, EC 5.3.1.9
   D-Glucose 6-phosphate <=> D-Fructose 6-phosphate  (cytosol)
   Genes: k141_33_167

15. Glucose-6-phosphateisomerase,glycosome
   Alpha-D-glucose 6 phosphate <=> D-Fructose 6-phosphate  (cytosol)
   Genes: k141_33_167

16. Glucose-1-phosphatase, EC 3.1.3.10
   D-Glucose 1-phosphate + H2O => D-Glucose + Phosphate  (cytosol)
   Genes: k141_33_1054 or k141_33_778 or k141_33_979

17. Hexokinase (D-glucose:ATP), EC 2.7.1.1, 2.7.1.2
   ATP + D-Glucose => ADP + D-Glucose 6-phosphate + H+  (cytosol)
   Genes: k141_33_1024 or k141_33_1153 or k141_5_30 or k141_5_34

18. Glucose-6-phosphate phosphatase, EC 3.1.3.58, 3.1.3.9
   D-Glucose 6-phosphate + H2O => D-Glucose + Phosphate  (cytosol)
   Genes: k141_33_1024 or k141_33_979

19. Glucose-1-phosphatase, EC 3.1.3.10
   D-Glucose 1-phosphate + H2O => D-Glucose + Phosphate  (periplasm)
   Genes: k141_27_21

20. Glycine-cleavage complex, EC 1.8.1.4
   Dihydrolipolprotein H2S2X + NAD+ => H+ + Lipoylprotein S2X + NADH  (cytosol)
   Genes: k141_14_148 or k141_33_1011

21. Glucose-1-phosphate adenylyltransferase, EC 2.7.7.27
   ATP + D-Glucose 1-phosphate + H+ => ADPglucose + Diphosphate  (cytosol)
   Genes: k141_33_713

22. Glucokinase/hexokinase (glc-A)
   ATP + Alpha D-glucose => ADP + Alpha-D-glucose 6 phosphate + H+  (cytosol)
   Genes: k141_5_34

23. Phosphoglycerate mutase, EC 5.4.2.1, 5.4.2.11, 5.4.2.12
   D-Glycerate 2-phosphate <=> 3-Phospho-D-glycerate  (cytosol)
   Genes: k141_33_335

24. 1,4-alpha-glucan branching enzyme (glycogen -> bglycogen), EC 2.4.1.18
   Glycogen C6H10O5 => Branching glycogen  (cytosol)
   Genes: k141_33_653

25. Glycogen debranching enzyme (bglycogen -> glycogen), EC 2.4.1.18
   Branching glycogen => Glycogen C6H10O5  (cytosol)
   Genes: k141_33_672

Subsystem: Glycolysis / Gluconeogenesis